Styrene degradation in Ralstonia pickettii (strain 12J)
Subsystem of Path2Models BMID000000141919, a genome-scale metabolic model of Ralstonia pickettii (strain 12J). It holds 10 reactions and 13 genes.
The model assigns no subsystems; reactions are grouped by the KEGG pathway of their KEGG reaction, so a group may be only a fragment of its pathway. Arrows are two-way because the pipeline did not curate directions.

1. Homogentisate:oxygen 1,2-oxidoreductase (decyclizing), EC 1.13.11.5
   H(+) + 4-maleylacetoacetate <-> homogentisate + dioxygen  (intracellular)
   Genes: Rpic_4534 or MetaCyc_GH94_4596_MONOMER

2. R05404, EC 1.13.11.2
   H(+) + 2-Hydroxy-6-oxoocta-2,4,7-trienoate <-> dioxygen + 3-Vinylcatechol  (intracellular)
   Genes: Rpic_4624

3. 2-phenylacetamide amidohydrolase, EC 3.5.1.4
   H(+) + H2O + 2-phenylacetamide <-> H(+) + NH4(+) + phenylacetate  (intracellular)
   Genes: Rpic_1411

4. phenylacetonitrile aminohydrolase, EC 3.5.5.1
   2 H2O + phenylacetonitrile <-> NH4(+) + phenylacetate  (intracellular)
   Genes: Rpic_2895

5. R05551, EC 3.5.1.4, 3.5.1.49
   H2O + acrylamide <-> acrylate + NH4(+)  (intracellular)
   Genes: Rpic_1411 or MetaCyc_GH94_512_MONOMER or MetaCyc_GH94_1429_MONOMER

6. 2-hydroxy-6-oxoocta-2,4,7-trienoate formylhydrolase, EC 3.7.1.9
   H2O + 2-Hydroxy-6-oxoocta-2,4,7-trienoate <-> H(+) + acrylate + 2-Hydroxy-2,4-pentadienoate  (intracellular)
   Genes: Rpic_4621

7. Acrylonitrile aminohydrolase, EC 3.5.5.1, 3.5.5.5, 3.5.5.7
   H(+) + 2 H2O + acrylonitrile <-> H(+) + acrylate + NH4(+)  (intracellular)

8. acrylamide hydro-lyase, EC 4.2.1.66, 4.2.1.84
   H2O + acrylonitrile <-> acrylamide  (intracellular)

9. 4-Maleylacetoacetate cis-trans-isomerase, EC 5.2.1.2
   4-maleylacetoacetate <-> 4-fumarylacetoacetate(2-)  (intracellular)
   Genes: MetaCyc_GH94_239_MONOMER

10. 4-fumarylacetoacetate fumarylhydrolase, EC 3.7.1.2
   H2O + 4-fumarylacetoacetate(2-) <-> H(+) + acetoacetate + fumarate(2-)  (intracellular)
   Genes: Rpic_0155 or Rpic_4535 or MetaCyc_GH94_154_MONOMER or MetaCyc_GH94_4597_MONOMER